One subsystem of CH8-bin.22 (IdunBurgos/Enrichment_cultures_GEM_analysis), a genome-scale metabolic model of an organism or community that the file does not name: 7 reactions and 5 genes.
The model file names no subsystems; reactions are grouped by the subsystem or pathway that their identifiers have in BiGG, VMH, KEGG or MetaCyc, so a group may be only a fragment of its pathway.

1. Alkaline phosphatase  Dihydroneopterin, EC 3.1.3.1
   2-Amino-4-hydroxy-6-(erythro-1,2,3-trihydroxypropyl)dihydropteridine triphosphate + 3 H2O -> Dihydroneopterin + 2 H+ + 3 Phosphate  (cytosol)
   Genes: gene206
   KEGG R04620; MetaNetX MNXR139295

2. Glycolaldehyde dehydrogenase, EC 1.2.1.21
   Glycolaldehyde + H2O + Nicotinamide adenine dinucleotide -> Glycolate + 2 H+ + Nicotinamide adenine dinucleotide - reduced  (cytosol)
   Genes: gene1520
   Rhea 20001, 20002; KEGG R01333; MetaNetX MNXR100060

3. Methylenetetrahydrofolate dehydrogenase (NADP), EC 1.5.1.5
   5,10-Methylenetetrahydrofolate + Nicotinamide adenine dinucleotide phosphate <-> 5,10-Methenyltetrahydrofolate + Nicotinamide adenine dinucleotide phosphate - reduced  (cytosol)
   Genes: gene1176
   Rhea 22812, 22813; KEGG R01220; MetaNetX MNXR101749

4. Methenyltetrahydrofolate cyclohydrolase, EC 1.5.1.15, 3.5.4.9
   H2O + 5,10-Methenyltetrahydrofolate <-> 10-Formyltetrahydrofolate + H+  (cytosol)
   Genes: gene1176
   Rhea 23700, 23701; KEGG R01655; MetaNetX MNXR101748

5. Formyltetrahydrofolate deformylase, EC 3.5.1.10
   10-Formyltetrahydrofolate + H2O -> Formate + H+ + 5,6,7,8-Tetrahydrofolate  (cytosol)
   Genes: gene2035
   Rhea 19833, 19834; KEGG R00944; MetaNetX MNXR99669

6. Methenyltetrahydrofolate cyclohydrolase, EC 1.5.1.15, 3.5.4.9
   H2O + 5,10-Methenyltetrahydrofolate -> 10-Formyltetrahydrofolate + H+  (cytosol)
   Genes: gene1176
   Rhea 23700, 23701; KEGG R01655; MetaNetX MNXR101748

7. Tetrahydrofolate aminomethyltransferase, EC 2.1.2.10
   H2O + 5,10-Methenyltetrahydrofolate -> 5-Formyltetrahydrofolate + H+  (cytosol)
   Genes: gene716
   Rhea 34767, 34768; KEGG R02300; MetaNetX MNXR99614

Genes: gene206, gene2035, gene1520, gene1176, gene716

Subsystem: Folate Metabolism